NM10 (wtscott31/megasphaera-mjr8396c-gem): LWP-GS
Organism: an organism or community that the file does not name
5 reactions and 3 genes.

- NADP + 5-10-Methylenetetrahydrofolate <-> NADPH + 5-10-Methenyltetrahydrofolate in the cytosol. 5,10-methylenetetrahydrofolate:NADP+ oxidoreductase (EC 1.5.1.5), encoded by APHY01000020_1_5.
- H2O + 5-10-Methenyltetrahydrofolate <-> H+ + 10-Formyltetrahydrofolate in the cytosol. 5,10-Methenyltetrahydrofolate 5-hydrolase(decyclizing) (EC 3.5.4.9), encoded by APHY01000020_1_5.
- CO2 + H+ + 2 Reducedferredoxin -> Formate + 2 Oxidizedferredoxin in the cytosol. formate dehydrogenase (ferredoxin) (EC 1.17.98.4), encoded by APHY01000055_1_15.
- ATP + Formate + Tetrahydrofolate -> ADP + Phosphate + 10-Formyltetrahydrofolate in the cytosol. Formate:tetrahydrofolate ligase (ADP-forming) (EC 6.3.4.3), encoded by APHY01000043_1_2.
- H+ + Formate -> CO2 + H2 in the cytosol. formate dehydrogenase (hydrogenase) (EC 1.17.98.4), encoded by APHY01000055_1_15.